AGORA2 Streptococcus mutans SA41: Pentose phosphate pathway
Organism: Streptococcus mutans SA41
13 reactions and 15 genes.

- Sedoheptulose + ATP <=> Sedoheptulose 1-phosphate + ADP + proton in the cytosol. ATP:Sedoheptulose 1-Phosphotransferase (EC 2.7.1.3), encoded by SMU104_RS07900.
- alpha-D-Ribose 1-phosphate <=> alpha-D-Ribose 5-phosphate in the cytosol. Phosphopentomutase (EC 5.4.2.-, 5.4.2.2, 5.4.2.7), encoded by SMU104_RS01590 or WP_002267457.1.
- ATP + alpha-D-Ribose 5-phosphate <=> AMP + proton + 5-Phospho-alpha-D-ribose 1-diphosphate in the cytosol. Phosphoribosylpyrophosphate Synthetase (EC 2.7.6.1), encoded by SMU104_RS00710 or SMU104_RS08250.
- alpha-D-Ribose 5-phosphate <=> D-ribulose 5-phosphate(2-) in the cytosol. Ribose-5-Phosphate Isomerase (EC 5.3.1.6), encoded by 857103.3.1609_39.peg.
- D-ribulose 5-phosphate(2-) <=> D-xylulose 5-phosphate(2-) in the cytosol. Ribulose 5-Phosphate 3-Epimerase (EC 5.1.3.1), encoded by (WP_002264901.1 or SMU104_RS02850) or (SMU104_RS04010 or WP_002267185.1).
- alpha-D-Ribose 5-phosphate + D-xylulose 5-phosphate(2-) <=> Glyceraldehyde 3-phosphate + Sedoheptulose 7-phosphate in the cytosol. Transketolase (EC 2.2.1.1), encoded by 857103.3.170_42.peg.
- 2-deoxy-D-ribose 5-phosphate(2-) <=> Acetaldehyde + Glyceraldehyde 3-phosphate in the cytosol. 2-Deoxy-D-ribose-5-phosphate acetaldehyde-lyase (EC 4.1.2.4), encoded by SMU104_RS07915.
- D-Erythrose 4-phosphate + D-xylulose 5-phosphate(2-) <=> D-Fructose 6-phosphate + Glyceraldehyde 3-phosphate in the cytosol. Transketolase (EC 2.2.1.1), encoded by 857103.3.170_42.peg.
- ATP + Sedoheptulose 7-phosphate => ADP + proton + Sedoheptulose 1,7-bisphosphate in the cytosol. ATPSedoheptulose 7-phosphate 1-phosphotransferase (EC 2.7.1.11), encoded by SMU104_RS07620.
- Sedoheptulose 1,7-bisphosphate <=> Dihydroxyacetone phosphate + D-Erythrose 4-phosphate in the cytosol. Sedoheptulose 1,7-bisphosphate D-glyceraldehyde-3-phosphate-lyase (EC 4.1.2.13), encoded by SMU104_RS05305 or SMU104_RS01325.
- Nicotinamide adenine dinucleotide + xylitol <=> proton + Nicotinamide adenine dinucleotide - reduced + D-xylulose in the cytosol. Xylitol Dehydrogenase (D-Xyulose-Forming) (EC 1.1.1.9), no gene assigned.
- ATP + D-xylulose => ADP + proton + D-xylulose 5-phosphate(2-) in the cytosol. Xylulokinase (EC 2.7.1.17), no gene assigned.
- 2-Deoxy-D-ribose 1-phosphate <=> 2-deoxy-D-ribose 5-phosphate(2-) in the cytosol. 2-Deoxy-D-Ribose 1-Phosphate 1, 5-Phosphomutase Ec:5.4.2.7, encoded by WP_002267457.1 or SMU104_RS01590.